334413.6 (emmamglass/PATHGENN): Lysine biosynthesis
Organism: Finegoldia magna ATCC 29328
7 reactions and 9 genes.
The model file names no subsystems; reactions are grouped by the subsystem or pathway that their identifiers have in BiGG, VMH, KEGG or MetaCyc, so a group may be only a fragment of its pathway.
The model names genes by KEGG entries, such as clb:Clo1100_2190. These are probably homologs, not this organism's own genes.

reaction | equation | compartment | EC | gene rule | PMID
rxn17384_c: 2-Aminoadipic Aminotransferase | L-2-Aminoadipate + 2-Oxoglutarate <-> 2-Oxoadipate + L-Glutamate | cytosol | 2.6.1.39 | clb:Clo1100_2190 or scd:Spica_0930 or has:Halsa_2304 | -
rxn03087_c: N-Succinyl-L-2,6-Diaminoheptanedioate:2-Oxoglutarate Amino-Transferase | N-Succinyl-L-2,6-diaminopimelate + 2-Oxoglutarate <-> N-Succinyl-L-2-amino-6-oxopimelate + L-Glutamate | cytosol | 2.6.1.17 | lpil:LIP_0307 | -
rxn03031_c: Succinyl-Coa:2,3,4,5-Tetrahydropyridine-2,6-Dicarboxylate N-Succinyltransferase | H2O + Succinyl-CoA + tetrahydrodipicolinate <-> N-Succinyl-L-2-amino-6-oxopimelate + CoA | cytosol | 2.3.1.117 | - | -
rxn01973_c: N-Succinyl-LL-2,6-diaminoheptanedioate amidohydrolase | N-Succinyl-L-2,6-diaminopimelate + H2O <-> Succinate + LL-2,6-Diaminopimelate | cytosol | 3.5.1.18 | - | -
rxn01974_c: LL-2,6-Diaminoheptanedioate 2-epimerase | LL-2,6-Diaminopimelate <-> meso-2,6-Diaminopimelate | cytosol | 5.1.1.7 | - | -
rxn02011_c: Udp-N-Acetylmuramoyl-L-Alanyl-D-Glutamate:(L)-Meso-2,6-Diaminoheptanedioate Gamma-Ligase (Adp-Forming) | meso-2,6-Diaminopimelate + ATP + UDP-N-acetylmuramoyl-L-alanyl-D-glutamate -> UDP-N-acetylmuramoyl-L-alanyl-D-gamma-glutamyl-meso-2-6-diaminopimelate + ADP + Phosphate + H+ | cytosol | 6.3.2.13 | fma:FMG_1544 | -
rxn13914_c: UDP-N-acetylmuramoyl-L-alanyl-D-glutamyl-meso-2,6-diaminopimeloyl-D-alanyl-D-alanine synthetase | Ala-Ala + UDP-N-acetylmuramoyl-L-alanyl-D-gamma-glutamyl-meso-2-6-diaminopimelate + ATP <-> UDP-N-acetylmuramoyl-L-alanyl-D-glutamyl-6-carboxy-L-lysyl-D-alanyl- D-alanine + ADP + Phosphate + H+ | cytosol | 6.3.2.10, 6.3.2.15 | slac:SKTS_14590 or hmo:HM1_1592 or fma:FMG_0262 or halk:CUU95_12670 | -